One subsystem of 1126011.4 (emmamglass/PATHGENN), a genome-scale metabolic model of Listeria monocytogenes 07PF0776: 13 reactions and 27 genes.
The model file names no subsystems; reactions are grouped by the subsystem or pathway that their identifiers have in BiGG, VMH, KEGG or MetaCyc, so a group may be only a fragment of its pathway.
The model names genes by KEGG entries, such as cohn:KCTCHS21_57290. These are probably homologs, not this organism's own genes.

1. (R)-S-Lactoylglutathione methylglyoxal-lyase (isomerizing), EC 4.4.1.5
   (R)-S-Lactoylglutathione ⇌ GSH + 2-Oxopropanal  (cytosol)
   Genes: cohn:KCTCHS21_57290 or lmf:LMOf2365_2200 or lmf:LMOf2365_1897 or lmf:LMOf2365_1111 or lmf:LMOf2365_0426 or lmon:LMOSLCC2376_1062 or pod:PODO_20160

2. Glyoxalase Ii, EC 3.1.2.6
   H2O + (R)-S-Lactoylglutathione ⇌ GSH + H+ + D-Lactate  (cytosol)
   Genes: lmog:BN389_22000 or haxi:HAALTHF_35130n or myg:ASO20_01050 or asul:DFR86_10350 or phx:KGNDJEFE_00345 or gsn:YC6258_03385 or ttk:TST_0095 or hals:D7D81_10885

3. 'malic' enzyme, EC 1.1.1.38, 1.1.1.39
   NAD + L-Malate ⇌ NADH + CO2 + Pyruvate  (cytosol)
   Genes: lmf:LMOf2365_1944

4. ATP:pyruvate, water phosphotransferase, EC 2.7.9.2
   H2O + ATP + Pyruvate → Phosphate + AMP + Phosphoenolpyruvate + 3 H+  (cytosol)
   Genes: lmo:lmo0411

5. NTP:pyruvate O2-phosphotransferase, EC 2.7.1.40
   NTP + Pyruvate ⇌ NDP + Phosphoenolpyruvate + H+  (cytosol)
   Genes: lmf:LMOf2365_1592

6. Ppdk, EC 2.7.9.1
   ATP + Phosphate + Pyruvate → PPi + AMP + Phosphoenolpyruvate + 2 H+  (cytosol)
   Genes: lmc:Lm4b_01883

7. Pyruvate Formate Lyase, EC 2.3.1.54
   CoA + Pyruvate ⇌ Acetyl-CoA + Formate  (cytosol)
   Genes: lmo:lmo1917 or lmh:LMHCC_1163

8. Acetyl-CoA:propanoate CoA-transferase, EC 2.8.3.1
   Acetyl-CoA + Propionate ⇌ Acetate + Propionyl-CoA  (cytosol)
   Genes: lmf:LMOf2365_2204

9. ATP:acetate adenylyltransferase, EC 6.2.1.1
   ATP + Acetate → Acetyl adenylate + PPi  (cytosol)
   Genes: lmf:LMOf2365_2700 or llm:llmg_0627

10. Acetyl Adenylate:Coa Acetyltransferase, EC 6.2.1.1
   CoA + Acetyl adenylate ⇌ AMP + Acetyl-CoA + H+  (cytosol)
   Genes: lmf:LMOf2365_2700 or llm:llmg_0627

11. L-Lactate Dehydrogenase (Ferricytochrome), EC 1.1.2.3
   2 Cytochrome c3+ + L-Lactate ⇌ Pyruvate + 2 H+ + 2 Cytochrome c2+  (cytosol)
   Genes: spiu:SPICUR_03650

12. Pyruvate:oxygen 2-oxidoreductase (phosphorylating), EC 1.2.3.3
   O2 + Phosphate + Pyruvate + H+ → Acetylphosphate + CO2 + H2O2  (cytosol)
   Genes: lmf:LMOf2365_0758

13. Acylphosphatase, EC 3.6.1.7
   H2O + Acetylphosphate → Phosphate + Acetate + H+  (cytosol)
   Genes: lmo:lmo1381

Genes: cohn:KCTCHS21_57290, lmf:LMOf2365_2200, lmf:LMOf2365_1897, lmf:LMOf2365_1111, lmf:LMOf2365_0426, lmon:LMOSLCC2376_1062, pod:PODO_20160, lmf:LMOf2365_1944, lmo:lmo0411, lmog:BN389_22000, haxi:HAALTHF_35130n, myg:ASO20_01050, asul:DFR86_10350, phx:KGNDJEFE_00345, gsn:YC6258_03385, ttk:TST_0095, hals:D7D81_10885, lmc:Lm4b_01883, lmo:lmo1381, lmo:lmo1917, lmh:LMHCC_1163, lmf:LMOf2365_2204, lmf:LMOf2365_2700, llm:llmg_0627, spiu:SPICUR_03650, lmf:LMOf2365_0758, lmf:LMOf2365_1592

Subsystem: Pyruvate metabolism